Cysteine and methionine metabolism in Streptococcus iniae 9117
Subsystem of 386894.6 (emmamglass/ProbioticsAndWomensHealth), a genome-scale metabolic model of Streptococcus iniae 9117. It holds 19 reactions and 21 genes.
The model file names no subsystems; reactions are grouped by the subsystem or pathway that their identifiers have in BiGG, VMH, KEGG or MetaCyc, so a group may be only a fragment of its pathway.
Identifiers like sik:K710_2044 are KEGG genes, often of other species, which seem to stand in for this genome's matching genes.

1. L-Cystine L-Cysteine-Lyase (Deaminating) (rxn01735_c), EC 4.4.1.1, 4.4.1.8
   L-Cystine + H2O <=> Thiocysteine + NH3 + Pyruvate  (cytosol)
   Genes: sik:K710_2044 or tta:Theth_1508

2. 3-Mercaptopyruvate:cyanide sulfurtransferase (rxn02229_c), EC 2.8.1.2
   Sulfite + Mercaptopyruvate <=> Pyruvate + H2S2O3  (cytosol)
   Genes: fha:CDV26_00945

3. Beta-cystathionase (rxn30634_c), EC 4.4.1.8
   (2R)-2-azaniumyl-4-{[(2R)-2-azaniumyl-2-carboxylatoethyl]sulfanyl}butanoate + H2O => NH3 + Pyruvate + Homocysteine  (cytosol)
   Genes: sik:K710_2044 or tta:Theth_1508

4. 5-Methyltetrahydrofolate:L-homocysteine S-methyltransferase (rxn35345_c), EC 2.1.1.13
   5-Methyltetrahydrofolate + Homocysteine <=> L-Methionine + Tetrahydrofolate  (cytosol)
   Genes: daa:AKL17_2636

5. 2-keto-4-methylthiobutyrate transamination (rxn32249_c), EC 2.6.1.5, 2.6.1.57
   4-methylthio 2-oxobutyrate + L-Glutamate <=> 2-Oxoglutarate + L-Methionine  (cytosol)
   Genes: sik:K710_0641 or mdv:C5Q96_00430

6. L-methionine:oxidized-thioredoxin S-oxidoreductase (rxn06077_c), EC 1.8.4.13, 1.8.4.14
   H2O + L-Methionine + trdox <=> L-Methionine S-oxide + trdrd  (cytosol)
   Genes: sik:K710_0658

7. Methionine Adenosyltransferase (rxn28979_c), EC 2.5.1.6
   H2O + ATP + L-Methionine => Phosphate + PPi + S-Adenosyl-L-methionine + H+  (cytosol)
   Genes: sik:K710_0664

8. DNA (cytosine-5-)-methyltransferase (rxn35283_c), EC 2.1.1.37
   DNA cytosine + S-Adenosyl-L-methionine <=> DNA 5-methylcytosine + S-Adenosyl-homocysteine + H+  (cytosol)
   Genes: sik:K710_0520 or ank:AnaeK_3948

9. S-Adenosyl-L-homocysteine homocysteinylribohydrolase (rxn00143_c), EC 3.2.2.9
   H2O + S-Adenosyl-homocysteine <=> S-Ribosylhomocysteine + Adenine  (cytosol)
   Genes: sik:K710_1501

10. 5'-methylthioadenosine nucleosidase (rxn30734_c), EC 3.2.2.16, 3.2.2.9
   5-Methylthioadenosine + H2O <=> 5-Methylthio-D-ribose + Adenine  (cytosol)
   Genes: sik:K710_1501

11. S-(5-deoxy-D-ribos-5-yl)-L-homocysteine homocysteine-lyase[(4S)-4,5-dihydroxypentan-2,3-dione-forming] (rxn14169_c), EC 4.4.1.21
   S-Ribosylhomocysteine => N-(3-Oxododecanoyl)homoserine lactone + Homocysteine  (cytosol)
   Genes: sik:K710_1662

12. L-Serine hydro-lyase (deaminating) (rxn00426_c), EC 4.3.1.17
   L-Serine <=> Dehydroalanine + H2O  (cytosol)
   Genes: sik:K710_2189 or sik:K710_2190

13. 3-Mercaptolactate:NAD+ oxidoreductase (rxn02228_c), EC 1.1.1.27
   3-Mercaptolactate + NAD <=> Mercaptopyruvate + NADH + H+  (cytosol)
   Genes: sik:K710_1213 or sik:K710_1069

14. Serine Acetyltransferase (rxn27109_c), EC 2.3.1.30
   Acetyl-CoA + L-Serine <=> CoA + O-Acetyl-L-serine  (cytosol)
   Genes: mpl:Mpal_1220 or sik:K710_0317

15. Cysteine Synthase (rxn32343_c), EC 2.5.1.47, 2.5.1.65
   H2S + O-Acetyl-L-serine => Acetate + L-Cysteine  (cytosol)
   Genes: siq:DQ08_07700

16. L-Cysteine Hydrogen-Sulfide-Lyase (Deaminating; Pyruvate-Forming) (rxn33352_c), EC 4.1.99.1, 4.4.1.1, 4.4.1.28
   L-Cysteine + H2O => H2S + NH3 + Pyruvate + H+  (cytosol)
   Genes: sik:K710_2044 or tta:Theth_1508

17. O-Acetyl-L-Homoserine:Hydrogen Sulfide S-(3-Amino-3-Carboxypropyl)Transferase (rxn35281_c), EC 2.5.1.49, 4.2.99.10
   O-Acetyl-L-homoserine + H2S => Acetate + Homocysteine  (cytosol)
   Genes: grc:GI584_08910

18. Putrescine Aminopropyltransferase (rxn28988_c), EC 2.5.1.16
   S-Adenosylmethioninamine + Putrescine <=> Spermidine + H+ + 5-Methylthioadenosine  (cytosol)
   Genes: dat:HRM2_06250

19. S-Adenosylmethioninamine:Spermidine 3-Aminopropyltransferase (rxn34576_c), EC 2.5.1.16, 2.5.1.22
   Spermine + H+ + 5-Methylthioadenosine <=> Spermidine + S-Adenosylmethioninamine  (cytosol)
   Genes: dat:HRM2_06250

Genes: sik:K710_1662, sik:K710_2044, tta:Theth_1508, sik:K710_2189, sik:K710_2190, sik:K710_1213, sik:K710_1069, sik:K710_0641, mdv:C5Q96_00430, sik:K710_1501, sik:K710_0658, dat:HRM2_06250, grc:GI584_08910, sik:K710_0664, sik:K710_0520, ank:AnaeK_3948, fha:CDV26_00945, mpl:Mpal_1220, sik:K710_0317, siq:DQ08_07700, daa:AKL17_2636